Fatty acid metabolism - Burkholderia pseudomallei MSHR511
KEGG pathway bpsm01212
Organism: Burkholderia pseudomallei MSHR511 (Prokaryotes > Bacteria > Betaproteobacteria > Burkholderia)
Projected from a reference pathway through KEGG orthologs, so not all of it need apply to this organism.
Class: Pathway map

[Fatty acid biosynthesis, elongation (module M00083, complete in this genome)]
1) Acetyl-[acyl-carrier protein] + Malonyl-[acyl-carrier protein] => Acetoacetyl-[acp]. Acetyl-[acyl-carrier protein] + Malonyl-[acyl-carrier protein] <=> Acetoacetyl-[acp] + CO2 + Acyl-carrier protein (R04355, EC 2.3.1.179). Catalysed by 3-oxoacyl-[acyl-carrier-protein] synthase II: fabF (BBQ_869).
2) Acetoacetyl-[acp] => (3R)-3-Hydroxybutanoyl-[acyl-carrier protein]. (3R)-3-Hydroxybutanoyl-[acyl-carrier protein] + NADP+ <=> Acetoacetyl-[acp] + NADPH + H+ (R04533, EC 1.1.1.100). Catalysed by 3-oxoacyl-[acyl-carrier protein] reductase: BBQ_2295, BBQ_2428, BBQ_4909, BBQ_5271, BBQ_5428, fabG (BBQ_867).
3) (3R)-3-Hydroxybutanoyl-[acyl-carrier protein] => But-2-enoyl-[acyl-carrier protein]. (3R)-3-Hydroxybutanoyl-[acyl-carrier protein] <=> But-2-enoyl-[acyl-carrier protein] + H2O (R04428, EC 4.2.1.59). Catalysed by 3-hydroxyacyl-[acyl-carrier-protein] dehydratase: fabZ (BBQ_1188).
4) But-2-enoyl-[acyl-carrier protein] => Butyryl-[acp]. Butyryl-[acp] + NAD+ <=> But-2-enoyl-[acyl-carrier protein] + NADH + H+ (R04429, EC 1.3.1.9). Catalysed by enoyl-[acyl-carrier protein] reductase I: fabI (BBQ_1127), BBQ_5469; enoyl-[acyl-carrier protein] reductase / trans-2-enoyl-CoA reductase (NAD+): BBQ_1890. Alternatively: Butyryl-[acp] + NADP+ <=> But-2-enoyl-[acyl-carrier protein] + NADPH + H+ (R04430, EC 1.3.1.10). Catalysed by enoyl-[acyl-carrier protein] reductase I: fabI, BBQ_5469.
5) Butyryl-[acp] + Malonyl-[acyl-carrier protein] => 3-Oxohexanoyl-[acp]. Butyryl-[acp] + Malonyl-[acyl-carrier protein] <=> 3-Oxohexanoyl-[acp] + CO2 + Acyl-carrier protein (R04952, EC 2.3.1.179). Catalysed by 3-oxoacyl-[acyl-carrier-protein] synthase II: fabF.
6) 3-Oxohexanoyl-[acp] => (3R)-3-Hydroxyhexanoyl-[acyl-carrier protein]. (3R)-3-Hydroxyhexanoyl-[acyl-carrier protein] + NADP+ <=> 3-Oxohexanoyl-[acp] + NADPH + H+ (R04953, EC 1.1.1.100). Catalysed by 3-oxoacyl-[acyl-carrier protein] reductase: BBQ_2295, BBQ_2428, BBQ_4909, BBQ_5271, BBQ_5428, fabG.
7) (3R)-3-Hydroxyhexanoyl-[acyl-carrier protein] => trans-Hex-2-enoyl-[acp]. (3R)-3-Hydroxyhexanoyl-[acyl-carrier protein] <=> trans-Hex-2-enoyl-[acp] + H2O (R04954, EC 4.2.1.59). Catalysed by 3-hydroxyacyl-[acyl-carrier-protein] dehydratase: fabZ.
8) trans-Hex-2-enoyl-[acp] => Hexanoyl-[acp]. Hexanoyl-[acp] + NAD+ <=> trans-Hex-2-enoyl-[acp] + NADH + H+ (R04955, EC 1.3.1.9). Catalysed by enoyl-[acyl-carrier protein] reductase I: fabI, BBQ_5469; enoyl-[acyl-carrier protein] reductase / trans-2-enoyl-CoA reductase (NAD+): BBQ_1890. Alternatively: Hexanoyl-[acp] + NADP+ <=> trans-Hex-2-enoyl-[acp] + NADPH + H+ (R04956, EC 1.3.1.10). Catalysed by enoyl-[acyl-carrier protein] reductase I: fabI, BBQ_5469.
9) Hexanoyl-[acp] + Malonyl-[acyl-carrier protein] => 3-Oxooctanoyl-[acp]. Hexanoyl-[acp] + Malonyl-[acyl-carrier protein] <=> 3-Oxooctanoyl-[acp] + CO2 + Acyl-carrier protein (R04957, EC 2.3.1.179). Catalysed by 3-oxoacyl-[acyl-carrier-protein] synthase II: fabF.
10) 3-Oxooctanoyl-[acp] => (3R)-3-Hydroxyoctanoyl-[acyl-carrier protein]. (3R)-3-Hydroxyoctanoyl-[acyl-carrier protein] + NADP+ <=> 3-Oxooctanoyl-[acp] + NADPH + H+ (R04536, EC 1.1.1.100). Catalysed by 3-oxoacyl-[acyl-carrier protein] reductase: BBQ_2295, BBQ_2428, BBQ_4909, BBQ_5271, BBQ_5428, fabG.
11) (3R)-3-Hydroxyoctanoyl-[acyl-carrier protein] => trans-Oct-2-enoyl-[acp]. (3R)-3-Hydroxyoctanoyl-[acyl-carrier protein] <=> trans-Oct-2-enoyl-[acp] + H2O (R04537, EC 4.2.1.59). Catalysed by 3-hydroxyacyl-[acyl-carrier-protein] dehydratase: fabZ.
12) trans-Oct-2-enoyl-[acp] => Octanoyl-[acp]. Octanoyl-[acp] + NAD+ <=> trans-Oct-2-enoyl-[acp] + NADH + H+ (R04958, EC 1.3.1.9). Catalysed by enoyl-[acyl-carrier protein] reductase I: fabI, BBQ_5469; enoyl-[acyl-carrier protein] reductase / trans-2-enoyl-CoA reductase (NAD+): BBQ_1890. Alternatively: Octanoyl-[acp] + NADP+ <=> trans-Oct-2-enoyl-[acp] + NADPH + H+ (R04959, EC 1.3.1.10). Catalysed by enoyl-[acyl-carrier protein] reductase I: fabI, BBQ_5469.
13) Octanoyl-[acp] + Malonyl-[acyl-carrier protein] => 3-Oxodecanoyl-[acp]. Octanoyl-[acp] + Malonyl-[acyl-carrier protein] <=> 3-Oxodecanoyl-[acp] + CO2 + Acyl-carrier protein (R04960, EC 2.3.1.179). Catalysed by 3-oxoacyl-[acyl-carrier-protein] synthase II: fabF.
14) 3-Oxodecanoyl-[acp] => (3R)-3-Hydroxydecanoyl-[acyl-carrier protein]. (3R)-3-Hydroxydecanoyl-[acyl-carrier protein] + NADP+ <=> 3-Oxodecanoyl-[acp] + NADPH (R04534, EC 1.1.1.100). Catalysed by 3-oxoacyl-[acyl-carrier protein] reductase: BBQ_2295, BBQ_2428, BBQ_4909, BBQ_5271, BBQ_5428, fabG.
15) (3R)-3-Hydroxydecanoyl-[acyl-carrier protein] => trans-Dec-2-enoyl-[acp]. (3R)-3-Hydroxydecanoyl-[acyl-carrier protein] <=> trans-Dec-2-enoyl-[acp] + H2O (R04535, EC 4.2.1.59). Catalysed by 3-hydroxyacyl-[acyl-carrier-protein] dehydratase: fabZ.
16) trans-Dec-2-enoyl-[acp] => Decanoyl-[acp]. Decanoyl-[acp] + NAD+ <=> trans-Dec-2-enoyl-[acp] + NADH + H+ (R04961, EC 1.3.1.9). Catalysed by enoyl-[acyl-carrier protein] reductase I: fabI, BBQ_5469; enoyl-[acyl-carrier protein] reductase / trans-2-enoyl-CoA reductase (NAD+): BBQ_1890. Alternatively: Decanoyl-[acp] + NADP+ <=> trans-Dec-2-enoyl-[acp] + NADPH + H+ (R04962, EC 1.3.1.10). Catalysed by enoyl-[acyl-carrier protein] reductase I: fabI, BBQ_5469.
17) Decanoyl-[acp] + Malonyl-[acyl-carrier protein] => 3-Oxododecanoyl-[acp]. Decanoyl-[acp] + Malonyl-[acyl-carrier protein] <=> 3-Oxododecanoyl-[acp] + CO2 + Acyl-carrier protein (R04963, EC 2.3.1.179). Catalysed by 3-oxoacyl-[acyl-carrier-protein] synthase II: fabF.
18) 3-Oxododecanoyl-[acp] => (3R)-3-Hydroxydodecanoyl-[acyl-carrier protein]. (3R)-3-Hydroxydodecanoyl-[acyl-carrier protein] + NADP+ <=> 3-Oxododecanoyl-[acp] + NADPH + H+ (R04964, EC 1.1.1.100). Catalysed by 3-oxoacyl-[acyl-carrier protein] reductase: BBQ_2295, BBQ_2428, BBQ_4909, BBQ_5271, BBQ_5428, fabG.
19) (3R)-3-Hydroxydodecanoyl-[acyl-carrier protein] => trans-Dodec-2-enoyl-[acp]. (3R)-3-Hydroxydodecanoyl-[acyl-carrier protein] <=> trans-Dodec-2-enoyl-[acp] + H2O (R04965, EC 4.2.1.59). Catalysed by 3-hydroxyacyl-[acyl-carrier-protein] dehydratase: fabZ.
20) trans-Dodec-2-enoyl-[acp] => Dodecanoyl-[acyl-carrier protein]. Dodecanoyl-[acyl-carrier protein] + NAD+ <=> trans-Dodec-2-enoyl-[acp] + NADH + H+ (R04724, EC 1.3.1.9). Catalysed by enoyl-[acyl-carrier protein] reductase I: fabI, BBQ_5469; enoyl-[acyl-carrier protein] reductase / trans-2-enoyl-CoA reductase (NAD+): BBQ_1890. Alternatively: Dodecanoyl-[acyl-carrier protein] + NADP+ <=> trans-Dodec-2-enoyl-[acp] + NADPH + H+ (R04725, EC 1.3.1.10). Catalysed by enoyl-[acyl-carrier protein] reductase I: fabI, BBQ_5469.
21) Dodecanoyl-[acyl-carrier protein] + Malonyl-[acyl-carrier protein] => 3-Oxotetradecanoyl-[acp]. Dodecanoyl-[acyl-carrier protein] + Malonyl-[acyl-carrier protein] <=> 3-Oxotetradecanoyl-[acp] + CO2 + Acyl-carrier protein (R04726, EC 2.3.1.179). Catalysed by 3-oxoacyl-[acyl-carrier-protein] synthase II: fabF.
22) 3-Oxotetradecanoyl-[acp] => (3R)-3-Hydroxytetradecanoyl-[acyl-carrier protein]. (3R)-3-Hydroxytetradecanoyl-[acyl-carrier protein] + NADP+ <=> 3-Oxotetradecanoyl-[acp] + NADPH + H+ (R04566, EC 1.1.1.100). Catalysed by 3-oxoacyl-[acyl-carrier protein] reductase: BBQ_2295, BBQ_2428, BBQ_4909, BBQ_5271, BBQ_5428, fabG.
23) (3R)-3-Hydroxytetradecanoyl-[acyl-carrier protein] => trans-Tetradec-2-enoyl-[acp]. (3R)-3-Hydroxytetradecanoyl-[acyl-carrier protein] <=> trans-Tetradec-2-enoyl-[acp] + H2O (R04568, EC 4.2.1.59). Catalysed by 3-hydroxyacyl-[acyl-carrier-protein] dehydratase: fabZ.
24) trans-Tetradec-2-enoyl-[acp] => Tetradecanoyl-[acp]. Tetradecanoyl-[acp] + NAD+ <=> trans-Tetradec-2-enoyl-[acp] + NADH + H+ (R04966, EC 1.3.1.9). Catalysed by enoyl-[acyl-carrier protein] reductase I: fabI, BBQ_5469; enoyl-[acyl-carrier protein] reductase / trans-2-enoyl-CoA reductase (NAD+): BBQ_1890. Alternatively: Tetradecanoyl-[acp] + NADP+ <=> trans-Tetradec-2-enoyl-[acp] + NADPH + H+ (R04967, EC 1.3.1.10). Catalysed by enoyl-[acyl-carrier protein] reductase I: fabI, BBQ_5469.
25) Tetradecanoyl-[acp] + Malonyl-[acyl-carrier protein] => 3-Oxohexadecanoyl-[acp]. Tetradecanoyl-[acp] + Malonyl-[acyl-carrier protein] <=> 3-Oxohexadecanoyl-[acp] + CO2 + Acyl-carrier protein (R04968, EC 2.3.1.179). Catalysed by 3-oxoacyl-[acyl-carrier-protein] synthase II: fabF.
26) 3-Oxohexadecanoyl-[acp] => (3R)-3-Hydroxypalmitoyl-[acyl-carrier protein]. (3R)-3-Hydroxypalmitoyl-[acyl-carrier protein] + NADP+ <=> 3-Oxohexadecanoyl-[acp] + NADPH + H+ (R04543, EC 1.1.1.100). Catalysed by 3-oxoacyl-[acyl-carrier protein] reductase: BBQ_2295, BBQ_2428, BBQ_4909, BBQ_5271, BBQ_5428, fabG.
27) (3R)-3-Hydroxypalmitoyl-[acyl-carrier protein] => trans-Hexadec-2-enoyl-[acp]. (3R)-3-Hydroxypalmitoyl-[acyl-carrier protein] <=> trans-Hexadec-2-enoyl-[acp] + H2O (R04544, EC 4.2.1.59). Catalysed by 3-hydroxyacyl-[acyl-carrier-protein] dehydratase: fabZ.
28) trans-Hexadec-2-enoyl-[acp] => Hexadecanoyl-[acp]. Hexadecanoyl-[acp] + NAD+ <=> trans-Hexadec-2-enoyl-[acp] + NADH + H+ (R04969, EC 1.3.1.9). Catalysed by enoyl-[acyl-carrier protein] reductase I: fabI, BBQ_5469; enoyl-[acyl-carrier protein] reductase / trans-2-enoyl-CoA reductase (NAD+): BBQ_1890. Alternatively: Hexadecanoyl-[acp] + NADP+ <=> trans-Hexadec-2-enoyl-[acp] + NADPH + H+ (R04970, EC 1.3.1.10). Catalysed by enoyl-[acyl-carrier protein] reductase I: fabI, BBQ_5469.

[beta-Oxidation (module M00087, complete in this genome)]
1) Palmitoyl-CoA => trans-Hexadec-2-enoyl-CoA. Palmitoyl-CoA + FAD <=> trans-Hexadec-2-enoyl-CoA + FADH2 (R01279, EC 1.3.8.7). Catalysed by acyl-CoA dehydrogenase: BBQ_2223, BBQ_2813, BBQ_2924, BBQ_4092, BBQ_4275.
2) trans-Hexadec-2-enoyl-CoA <=> (S)-3-Hydroxyhexadecanoyl-CoA. (S)-3-Hydroxyhexadecanoyl-CoA <=> trans-Hexadec-2-enoyl-CoA + H2O (R04738, EC 4.2.1.17). Catalysed by enoyl-CoA hydratase: BBQ_256; 3-hydroxyacyl-CoA dehydrogenase / enoyl-CoA hydratase / 3-hydroxybutyryl-CoA epimerase: BBQ_3341.
3) (S)-3-Hydroxyhexadecanoyl-CoA <=> 3-Oxopalmitoyl-CoA. (S)-3-Hydroxyhexadecanoyl-CoA + NAD+ <=> 3-Oxopalmitoyl-CoA + NADH + H+ (R04737, EC 1.1.1.35). Catalysed by 3-hydroxyacyl-CoA dehydrogenase / enoyl-CoA hydratase / 3-hydroxybutyryl-CoA epimerase: BBQ_3341; 3-hydroxyacyl-CoA dehydrogenase: BBQ_1291, BBQ_2778, BBQ_2990.
4) 3-Oxopalmitoyl-CoA <=> Tetradecanoyl-CoA + Acetyl-CoA. Tetradecanoyl-CoA + Acetyl-CoA <=> CoA + 3-Oxopalmitoyl-CoA (R03991, EC 2.3.1.16). Catalysed by acetyl-CoA acyltransferase: BBQ_2777.
5) Tetradecanoyl-CoA => trans-Tetradec-2-enoyl-CoA. Tetradecanoyl-CoA + FAD <=> trans-Tetradec-2-enoyl-CoA + FADH2 (R03990, EC 1.3.8.7). Catalysed by acyl-CoA dehydrogenase: BBQ_2223, BBQ_2813, BBQ_2924, BBQ_4092, BBQ_4275.
6) trans-Tetradec-2-enoyl-CoA <=> (S)-3-Hydroxytetradecanoyl-CoA. (S)-3-Hydroxytetradecanoyl-CoA <=> trans-Tetradec-2-enoyl-CoA + H2O (R04740, EC 4.2.1.17). Catalysed by enoyl-CoA hydratase: BBQ_256; 3-hydroxyacyl-CoA dehydrogenase / enoyl-CoA hydratase / 3-hydroxybutyryl-CoA epimerase: BBQ_3341.
7) (S)-3-Hydroxytetradecanoyl-CoA <=> 3-Oxotetradecanoyl-CoA. (S)-3-Hydroxytetradecanoyl-CoA + NAD+ <=> 3-Oxotetradecanoyl-CoA + NADH (R04739, EC 1.1.1.35). Catalysed by 3-hydroxyacyl-CoA dehydrogenase / enoyl-CoA hydratase / 3-hydroxybutyryl-CoA epimerase: BBQ_3341; 3-hydroxyacyl-CoA dehydrogenase: BBQ_1291, BBQ_2778, BBQ_2990.
8) 3-Oxotetradecanoyl-CoA <=> Lauroyl-CoA + Acetyl-CoA. Lauroyl-CoA + Acetyl-CoA <=> CoA + 3-Oxotetradecanoyl-CoA (R03858, EC 2.3.1.16). Catalysed by acetyl-CoA acyltransferase: BBQ_2777.
9) Lauroyl-CoA => 2-trans-Dodecenoyl-CoA. Lauroyl-CoA + FAD <=> 2-trans-Dodecenoyl-CoA + FADH2 (R03857, EC 1.3.8.7). Catalysed by acyl-CoA dehydrogenase: BBQ_2223, BBQ_2813, BBQ_2924, BBQ_4092, BBQ_4275.
10) 2-trans-Dodecenoyl-CoA <=> (S)-3-Hydroxydodecanoyl-CoA. (S)-3-Hydroxydodecanoyl-CoA <=> 2-trans-Dodecenoyl-CoA + H2O (R04170, EC 4.2.1.17). Catalysed by enoyl-CoA hydratase: BBQ_256; 3-hydroxyacyl-CoA dehydrogenase / enoyl-CoA hydratase / 3-hydroxybutyryl-CoA epimerase: BBQ_3341.
11) (S)-3-Hydroxydodecanoyl-CoA <=> 3-Oxododecanoyl-CoA. (S)-3-Hydroxydodecanoyl-CoA + NAD+ <=> 3-Oxododecanoyl-CoA + NADH + H+ (R04741, EC 1.1.1.35). Catalysed by 3-hydroxyacyl-CoA dehydrogenase / enoyl-CoA hydratase / 3-hydroxybutyryl-CoA epimerase: BBQ_3341; 3-hydroxyacyl-CoA dehydrogenase: BBQ_1291, BBQ_2778, BBQ_2990.
12) 3-Oxododecanoyl-CoA <=> Decanoyl-CoA + Acetyl-CoA. Decanoyl-CoA + Acetyl-CoA <=> CoA + 3-Oxododecanoyl-CoA (R04742, EC 2.3.1.16). Catalysed by acetyl-CoA acyltransferase: BBQ_2777.
13) Decanoyl-CoA => trans-Dec-2-enoyl-CoA. Decanoyl-CoA + FAD <=> trans-Dec-2-enoyl-CoA + FADH2 (R04754, EC 1.3.8.7). Catalysed by acyl-CoA dehydrogenase: BBQ_2223, BBQ_2813, BBQ_2924, BBQ_4092, BBQ_4275.
14) trans-Dec-2-enoyl-CoA <=> (S)-Hydroxydecanoyl-CoA. (S)-Hydroxydecanoyl-CoA <=> trans-Dec-2-enoyl-CoA + H2O (R04744, EC 4.2.1.17). Catalysed by enoyl-CoA hydratase: BBQ_256; 3-hydroxyacyl-CoA dehydrogenase / enoyl-CoA hydratase / 3-hydroxybutyryl-CoA epimerase: BBQ_3341.
15) (S)-Hydroxydecanoyl-CoA <=> 3-Oxodecanoyl-CoA. (S)-Hydroxydecanoyl-CoA + NAD+ <=> 3-Oxodecanoyl-CoA + NADH + H+ (R04743, EC 1.1.1.35). Catalysed by 3-hydroxyacyl-CoA dehydrogenase: BBQ_1291, BBQ_2778, BBQ_2990.
16) 3-Oxodecanoyl-CoA <=> Octanoyl-CoA + Acetyl-CoA. Octanoyl-CoA + Acetyl-CoA <=> CoA + 3-Oxodecanoyl-CoA (R03778, EC 2.3.1.16). Catalysed by acetyl-CoA acyltransferase: BBQ_2777.
17) Octanoyl-CoA => trans-Oct-2-enoyl-CoA. Octanoyl-CoA + FAD <=> trans-Oct-2-enoyl-CoA + FADH2 (R03777, EC 1.3.8.7). Catalysed by acyl-CoA dehydrogenase: BBQ_2223, BBQ_2813, BBQ_2924, BBQ_4092, BBQ_4275.
18) trans-Oct-2-enoyl-CoA <=> (S)-3-Hydroxyoctanoyl-CoA. (S)-3-Hydroxyoctanoyl-CoA <=> trans-Oct-2-enoyl-CoA + H2O (R04746, EC 4.2.1.17). Catalysed by enoyl-CoA hydratase: BBQ_256; 3-hydroxyacyl-CoA dehydrogenase / enoyl-CoA hydratase / 3-hydroxybutyryl-CoA epimerase: BBQ_3341.
19) (S)-3-Hydroxyoctanoyl-CoA <=> 3-Oxooctanoyl-CoA. (S)-3-Hydroxyoctanoyl-CoA + NAD+ <=> 3-Oxooctanoyl-CoA + NADH + H+ (R04745, EC 1.1.1.35). Catalysed by 3-hydroxyacyl-CoA dehydrogenase / enoyl-CoA hydratase / 3-hydroxybutyryl-CoA epimerase: BBQ_3341; 3-hydroxyacyl-CoA dehydrogenase: BBQ_1291, BBQ_2778, BBQ_2990.
20) 3-Oxooctanoyl-CoA <=> Hexanoyl-CoA + Acetyl-CoA. Hexanoyl-CoA + Acetyl-CoA <=> CoA + 3-Oxooctanoyl-CoA (R04747, EC 2.3.1.16). Catalysed by acetyl-CoA acyltransferase: BBQ_2777.
21) Hexanoyl-CoA => trans-Hex-2-enoyl-CoA. Hexanoyl-CoA + FAD <=> trans-Hex-2-enoyl-CoA + FADH2 (R04751, EC 1.3.8.7). Catalysed by acyl-CoA dehydrogenase: BBQ_2223, BBQ_2813, BBQ_2924, BBQ_4092, BBQ_4275.
22) trans-Hex-2-enoyl-CoA <=> (S)-Hydroxyhexanoyl-CoA. (S)-Hydroxyhexanoyl-CoA <=> trans-Hex-2-enoyl-CoA + H2O (R04749, EC 4.2.1.17). Catalysed by enoyl-CoA hydratase: BBQ_256; 3-hydroxyacyl-CoA dehydrogenase / enoyl-CoA hydratase / 3-hydroxybutyryl-CoA epimerase: BBQ_3341.
23) (S)-Hydroxyhexanoyl-CoA <=> 3-Oxohexanoyl-CoA. (S)-Hydroxyhexanoyl-CoA + NAD+ <=> 3-Oxohexanoyl-CoA + NADH + H+ (R04748, EC 1.1.1.35). Catalysed by 3-hydroxyacyl-CoA dehydrogenase / enoyl-CoA hydratase / 3-hydroxybutyryl-CoA epimerase: BBQ_3341; 3-hydroxyacyl-CoA dehydrogenase: BBQ_1291, BBQ_2778, BBQ_2990.
24) 3-Oxohexanoyl-CoA <=> Butanoyl-CoA + Acetyl-CoA. Acetyl-CoA + Butanoyl-CoA <=> CoA + 3-Oxohexanoyl-CoA (R01177, EC 2.3.1.16, 2.3.1.9). Catalysed by acetyl-CoA C-acetyltransferase: BBQ_1293, BBQ_1406, BBQ_1411, BBQ_3038, BBQ_3342; acetyl-CoA acyltransferase: BBQ_2777.
25) Butanoyl-CoA <=> Crotonoyl-CoA. Butanoyl-CoA + FAD <=> FADH2 + Crotonoyl-CoA (R01175, EC 1.3.8.7). Catalysed by acyl-CoA dehydrogenase: BBQ_2223, BBQ_2813, BBQ_2924, BBQ_4092, BBQ_4275.
26) Crotonoyl-CoA <=> (S)-3-Hydroxybutanoyl-CoA. (S)-3-Hydroxybutanoyl-CoA <=> Crotonoyl-CoA + H2O (R03026, EC 4.2.1.17). Catalysed by enoyl-CoA hydratase: BBQ_256; 3-hydroxyacyl-CoA dehydrogenase / enoyl-CoA hydratase / 3-hydroxybutyryl-CoA epimerase: BBQ_3341.
27) (S)-3-Hydroxybutanoyl-CoA <=> Acetoacetyl-CoA. (S)-3-Hydroxybutanoyl-CoA + NAD+ <=> Acetoacetyl-CoA + NADH + H+ (R01975, EC 1.1.1.35). Catalysed by 3-hydroxyacyl-CoA dehydrogenase / enoyl-CoA hydratase / 3-hydroxybutyryl-CoA epimerase: BBQ_3341; 3-hydroxyacyl-CoA dehydrogenase: BBQ_1291, BBQ_2778, BBQ_2990.
28) Acetoacetyl-CoA <=> Acetyl-CoA. 2 Acetyl-CoA <=> CoA + Acetoacetyl-CoA (R00238, EC 2.3.1.16, 2.3.1.9). Catalysed by acetyl-CoA C-acetyltransferase: BBQ_1293, BBQ_1406, BBQ_1411, BBQ_3038, BBQ_3342; acetyl-CoA acyltransferase: BBQ_2777.

[Fatty acid biosynthesis, initiation (module M00082, complete in this genome)]
1) Acetyl-CoA => Malonyl-CoA. ATP + Acetyl-CoA + HCO3- <=> ADP + Orthophosphate + Malonyl-CoA (R00742, EC 6.4.1.2). Catalysed by acetyl-CoA carboxylase, biotin carboxylase subunit: accC (BBQ_321), accC (BBQ_6016); acetyl-CoA carboxylase carboxyl transferase subunit alpha: accA (BBQ_1090); acetyl-CoA carboxylase carboxyl transferase subunit beta: accD (BBQ_4446); acetyl-CoA carboxylase biotin carboxyl carrier protein: accB (BBQ_322), BBQ_6015.
2) Malonyl-CoA => Malonyl-[acyl-carrier protein]. Malonyl-CoA + Acyl-carrier protein <=> CoA + Malonyl-[acyl-carrier protein] (R01626, EC 2.3.1.39). Catalysed by [acyl-carrier-protein] S-malonyltransferase: mdcH (BBQ_2108), fabD (BBQ_866).
3) From the substrate of step 1: Acetyl-CoA => Acetyl-[acyl-carrier protein]. Reaction R01624. No gene is listed for this step.
4) Acetyl-[acyl-carrier protein] + Malonyl-[acyl-carrier protein] => Acetoacetyl-[acp]. Reaction R04355 (fabF), as in step 1 of module M00083.
- Alternative to steps 3-4: Acetyl-CoA + Malonyl-[acyl-carrier protein] => Acetoacetyl-[acp]. Acetyl-CoA + Malonyl-[acyl-carrier protein] <=> Acetoacetyl-[acp] + CoA + CO2 (R10707, EC 2.3.1.180). Catalysed by 3-oxoacyl-[acyl-carrier-protein] synthase III: pqsD (BBQ_5712), fabH (BBQ_865).

[Further reactions]
- Hexadecanoic acid => Palmitoyl-CoA. ATP + Hexadecanoic acid + CoA <=> AMP + Palmitoyl-CoA + Diphosphate (R01280, EC 6.2.1.3). Catalysed by long-chain-fatty-acid---CoA ligase: fadD (BBQ_1752), BBQ_2584, BBQ_264, BBQ_4085.
- Hexadecanoyl-[acp] => 3-Oxostearoyl-[acp]. Hexadecanoyl-[acp] + Malonyl-[acyl-carrier protein] <=> 3-Oxostearoyl-[acp] + Acyl-carrier protein + CO2 (R07762, EC 2.3.1.179). Catalysed by 3-oxoacyl-[acyl-carrier-protein] synthase II: fabF.
- 3-Oxostearoyl-[acp] => (3R)-3-Hydroxyoctadecanoyl-[acyl-carrier protein]. 3-Oxostearoyl-[acp] + NADPH + H+ <=> (3R)-3-Hydroxyoctadecanoyl-[acyl-carrier protein] + NADP+ (R07763, EC 1.1.1.100). Catalysed by 3-oxoacyl-[acyl-carrier protein] reductase: BBQ_2295, BBQ_2428, BBQ_4909, BBQ_5271, BBQ_5428, fabG.
- (3R)-3-Hydroxyoctadecanoyl-[acyl-carrier protein] => (2E)-Octadecenoyl-[acp]. (3R)-3-Hydroxyoctadecanoyl-[acyl-carrier protein] <=> (2E)-Octadecenoyl-[acp] + H2O (R07764, EC 2.3.1.-, 4.2.1.-). Catalysed by 3-hydroxyacyl-[acyl-carrier-protein] dehydratase: fabZ.
- (2E)-Octadecenoyl-[acp] => Octadecanoyl-[acyl-carrier protein]. (2E)-Octadecenoyl-[acp] + NADH + H+ <=> Octadecanoyl-[acyl-carrier protein] + NAD+ (R07765, EC 1.3.1.9). Catalysed by enoyl-[acyl-carrier protein] reductase I: fabI, BBQ_5469.
- Links Stearoyl-CoA and Oleoyl-CoA. Stearoyl-CoA + 2 Ferrocytochrome b5 + Oxygen + 2 H+ <=> Oleoyl-CoA + 2 Ferricytochrome b5 + 2 H2O (R02222, EC 1.14.19.1). Catalysed by stearoyl-CoA desaturase (Delta-9 desaturase): BBQ_2534, BBQ_4081, BBQ_4084.

[Modules complete in this genome]
- beta-Oxidation, acyl-CoA synthesis (M00086)
- Fatty acid biosynthesis, initiation (M00082)
- Fatty acid biosynthesis, elongation (M00083)
- beta-Oxidation (M00087)
